KBase model GCF_000283575.1: Reactions with no subsystem (part 2 of 2)
Organism: Oscillibacter valericigenes Sjm18-20
205 reactions and 183 genes.

reaction | equation | compartment | EC | gene rule | PMID
15-methyl-3-hydroxy-hexa-decanoyl-ACP hydro-lyase | 15-methyl-3-hydroxy-hexa-decanoyl-ACP → H2O + 15-methyl-trans-hexa-dec-2-enoyl-ACP | cytosol | 4.2.1.0 | - | -
15-methyl-trans-hexa-dec-2-enoyl-ACP:NAD+ oxidoreductase (A-specific) | NADH + H+ + 15-methyl-trans-hexa-dec-2-enoyl-ACP → NAD + 15-methyl-hexa-decanoyl-ACP | cytosol | 1.3.1.0 | - | -
4-methyl-3-oxo-pentanoyl-ACP:NADP+ oxidoreductase | NADPH + H+ + 4-methyl-3-oxo-pentanoyl-ACP ⇌ NADP + 4-methyl-3-hydroxy-pentanoyl-ACP | cytosol | 1.1.1.0 | OBV_RS17180 and OBV_RS18695 and OBV_RS08420 and OBV_RS17510 and OBV_RS02115 and OBV_RS03805 and OBV_RS15875 and OBV_RS02135 | -
4-methyl-3-oxo-hexanoyl-ACP:NADP+ oxidoreductase | NADPH + H+ + 4-methyl-3-oxo-hexanoyl-ACP ⇌ NADP + 4-methyl-3-hydroxy-hexanoyl-ACP | cytosol | 1.1.1.0 | OBV_RS17180 and OBV_RS18695 and OBV_RS08420 and OBV_RS17510 and OBV_RS02115 and OBV_RS03805 and OBV_RS15875 and OBV_RS02135 | -
4-methyl-3-hydroxy-hexanoyl-ACP hydro-lyase | 4-methyl-3-hydroxy-hexanoyl-ACP → H2O + 4-methyl-trans-hex-2-enoyl-ACP | cytosol | 4.2.1.0 | - | -
4-methyl-trans-hex-2-enoyl-ACP:NAD+ oxidoreductase (A-specific) | NADH + H+ + 4-methyl-trans-hex-2-enoyl-ACP → NAD + 4-methyl-hexanoyl-ACP | cytosol | 1.3.1.0 | - | -
4-methyl-hexanoyl-ACP:malonyl-[acyl-carrier-protein] C-acyltransferase (decarboxylating) | Malonyl-acyl-carrierprotein- + 4-methyl-hexanoyl-ACP → CO2 + ACP + 6-methyl-3-oxo-octanoyl-ACP | cytosol | 2.3.1.0 | OBV_RS17195 and OBV_RS17175 | -
6-methyl-3-oxo-octanoyl-ACP:NADP+ oxidoreductase | NADPH + H+ + 6-methyl-3-oxo-octanoyl-ACP ⇌ NADP + 6-methyl-3-hydroxy-octanoyl-ACP | cytosol | 1.1.1.0 | OBV_RS17180 and OBV_RS02135 and OBV_RS18695 and OBV_RS08420 and OBV_RS02115 and OBV_RS03805 and OBV_RS15875 and OBV_RS17510 | -
6-methyl-3-hydroxy-octanoyl-ACP hydro-lyase | 6-methyl-3-hydroxy-octanoyl-ACP → H2O + 6-methyl-trans-oct-2-enoyl-ACP | cytosol | 4.2.1.0 | - | -
6-methyl-trans-oct-2-enoyl-ACP:NAD+ oxidoreductase (A-specific) | NADH + H+ + 6-methyl-trans-oct-2-enoyl-ACP → NAD + 6-methyl-octanoyl-ACP | cytosol | 1.3.1.0 | - | -
6-methyl-octanoyl-ACP:malonyl-[acyl-carrier-protein] C-acyltransferase (decarboxylating) | Malonyl-acyl-carrierprotein- + 6-methyl-octanoyl-ACP → CO2 + ACP + 8-methyl-3-oxo-decanoyl-ACP | cytosol | 2.3.1.0 | OBV_RS17195 and OBV_RS17175 | -
8-methyl-3-oxo-decanoyl-ACP:NADP+ oxidoreductase | NADPH + H+ + 8-methyl-3-oxo-decanoyl-ACP ⇌ NADP + 8-methyl-3-hydroxy-decanoyl-ACP | cytosol | 1.1.1.0 | OBV_RS17180 and OBV_RS02135 and OBV_RS18695 and OBV_RS08420 and OBV_RS02115 and OBV_RS03805 and OBV_RS15875 and OBV_RS17510 | -
8-methyl-3-hydroxy-decanoyl-ACP hydro-lyase | 8-methyl-3-hydroxy-decanoyl-ACP → H2O + 8-methyl-trans-dec-2-enoyl-ACP | cytosol | 4.2.1.0 | - | -
8-methyl-trans-dec-2-enoyl-ACP:NAD+ oxidoreductase (A-specific) | NADH + H+ + 8-methyl-trans-dec-2-enoyl-ACP → NAD + 8-methyl-decanoyl-ACP | cytosol | 1.3.1.0 | - | -
8-methyl-decanoyl-ACP:malonyl-[acyl-carrier-protein] C-acyltransferase (decarboxylating) | Malonyl-acyl-carrierprotein- + 8-methyl-decanoyl-ACP → CO2 + ACP + 10-methyl-3-oxo-dodecanoyl-ACP | cytosol | 2.3.1.0 | OBV_RS17195 and OBV_RS17175 | -
10-methyl-3-oxo-dodecanoyl-ACP:NADP+ oxidoreductase | NADPH + H+ + 10-methyl-3-oxo-dodecanoyl-ACP ⇌ NADP + 10-methyl-3-hydroxy-dodecanoyl-ACP | cytosol | 1.1.1.0 | OBV_RS17180 and OBV_RS18695 and OBV_RS17510 and OBV_RS08420 and OBV_RS02115 and OBV_RS03805 and OBV_RS15875 and OBV_RS02135 | -
10-methyl-3-hydroxy-dodecanoyl-ACP hydro-lyase | 10-methyl-3-hydroxy-dodecanoyl-ACP → H2O + 10-methyl-trans-dodec-2-enoyl-ACP | cytosol | 4.2.1.0 | - | -
10-methyl-trans-dodec-2-enoyl-ACP:NAD+ oxidoreductase (A-specific) | NADH + H+ + 10-methyl-trans-dodec-2-enoyl-ACP → NAD + 10-methyl-dodecanoyl-ACP | cytosol | 1.3.1.0 | - | -
10-methyl-dodecanoyl-ACP:malonyl-[acyl-carrier-protein] C-acyltransferase (decarboxylating) | Malonyl-acyl-carrierprotein- + 10-methyl-dodecanoyl-ACP → CO2 + ACP + 12-methyl-3-oxo-tetra-decanoyl-ACP | cytosol | 2.3.1.0 | OBV_RS17195 and OBV_RS17175 | -
12-methyl-3-oxo-tetra-decanoyl-ACP:NADP+ oxidoreductase | NADPH + H+ + 12-methyl-3-oxo-tetra-decanoyl-ACP ⇌ NADP + 12-methyl-3-hydroxy-tetra-decanoyl-ACP | cytosol | 1.1.1.0 | OBV_RS17180 and OBV_RS18695 and OBV_RS08420 and OBV_RS17510 and OBV_RS02115 and OBV_RS03805 and OBV_RS15875 and OBV_RS02135 | -
12-methyl-3-hydroxy-tetra-decanoyl-ACP hydro-lyase | 12-methyl-3-hydroxy-tetra-decanoyl-ACP → H2O + 12-methyl-trans-tetra-dec-2-enoyl-ACP | cytosol | 4.2.1.0 | - | -
12-methyl-trans-tetra-dec-2-enoyl-ACP:NAD+ oxidoreductase (A-specific) | NADH + H+ + 12-methyl-trans-tetra-dec-2-enoyl-ACP → NAD + 12-methyl-tetra-decanoyl-ACP | cytosol | 1.3.1.0 | - | -
12-methyl-tetra-decanoyl-ACP:malonyl-[acyl-carrier-protein] C-acyltransferase (decarboxylating) | Malonyl-acyl-carrierprotein- + 12-methyl-tetra-decanoyl-ACP → CO2 + ACP + 14-methyl-3-oxo-hexa-decanoyl-ACP | cytosol | 2.3.1.0 | OBV_RS17195 and OBV_RS17175 | -
14-methyl-3-oxo-hexa-decanoyl-ACP:NADP+ oxidoreductase | NADPH + H+ + 14-methyl-3-oxo-hexa-decanoyl-ACP ⇌ NADP + 14-methyl-3-hydroxy-hexa-decanoyl-ACP | cytosol | 1.1.1.0 | OBV_RS17180 and OBV_RS18695 and OBV_RS17510 and OBV_RS08420 and OBV_RS02115 and OBV_RS03805 and OBV_RS15875 and OBV_RS02135 | -
14-methyl-3-hydroxy-hexa-decanoyl-ACP hydro-lyase | 14-methyl-3-hydroxy-hexa-decanoyl-ACP → H2O + 14-methyl-trans-hexa-dec-2-enoyl-ACP | cytosol | 4.2.1.0 | - | -
14-methyl-trans-hexa-dec-2-enoyl-ACP:NAD+ oxidoreductase (A-specific) | NADH + H+ + 14-methyl-trans-hexa-dec-2-enoyl-ACP → NAD + 14-methyl-hexa-decanoyl-ACP | cytosol | 1.3.1.0 | - | -
DNA replication | → DNA replication | cytosol | - | OBV_RS11725 and OBV_RS00195 and OBV_RS14030 and OBV_RS01965 and OBV_RS14015 and OBV_RS09205 and OBV_RS04740 and OBV_RS00015 and OBV_RS10145 and OBV_RS10765 and OBV_RS00045 and OBV_RS11935 and OBV_RS10895 and OBV_RS10900 and OBV_RS19795 and OBV_RS00020 and OBV_RS09805 and OBV_RS00040 and OBV_RS08230 and OBV_RS09655 and OBV_RS13815 and OBV_RS05850 and OBV_RS13135 and OBV_RS22750 and OBV_RS00190 and OBV_RS08955 | -
aminopeptidase | H2O + gly-asp-L ⇌ Glycine + L-Aspartate | cytosol | 3.4.13.18 | (OBV_RS14080 and OBV_RS04510) or OBV_RS00620 or OBV_RS11875 | -
Gly-Phe aminopeptidase | H2O + Gly-Phe ⇌ Glycine + L-Phenylalanine | cytosol | 3.4.11.2 | (OBV_RS14080 and OBV_RS04510) or OBV_RS00620 or OBV_RS11875 | -
aminopeptidase | H2O + L-alanylglycine ⇌ Glycine + L-Alanine | cytosol | 3.4.13.18 | (OBV_RS14080 and OBV_RS04510) or OBV_RS00620 or OBV_RS11875 | -
Gly-Try aminopeptidase | H2O + Gly-Tyr ⇌ Glycine + L-Tyrosine | cytosol | 3.4.11.2 | (OBV_RS14080 and OBV_RS04510) or OBV_RS00620 or OBV_RS11875 | -
aminopeptidase | H2O + Gly-Gln ⇌ Glycine + L-Glutamine | cytosol | 3.4.13.18 | (OBV_RS14080 and OBV_RS04510) or OBV_RS00620 or OBV_RS11875 | -
Gly-Cys aminopeptidase | H2O + Gly-Cys ⇌ Glycine + L-Cysteine | cytosol | 3.4.11.2 | (OBV_RS14080 and OBV_RS04510) or OBV_RS00620 or OBV_RS11875 | -
methionyl aminopeptidase | H2O + gly-glu-L ⇌ L-Glutamate + Glycine | cytosol | - | (OBV_RS14080 and OBV_RS04510) or OBV_RS00620 or OBV_RS11875 | -
10-Formyltetrahydrofolate:L-glutamate ligase (ADP-forming) | ATP + L-Glutamate + 10-Formyltetrahydrofolate → ADP + Phosphate + H+ + 10-Formyl-THF-L-glutamate | cytosol | 6.3.2.12, 6.3.2.17 | OBV_RS05585 | -
methionyl aminopeptidase | H2O + ala-L-glu-L ⇌ L-Glutamate + L-Alanine | cytosol | - | (OBV_RS14080 and OBV_RS04510) or OBV_RS00620 or OBV_RS11875 | -
4-Hydroxy-L-glutamate:2-oxoglutarate aminotransferase | 2-Oxoglutarate + 4-Hydroxy-L-glutamate ⇌ L-Glutamate + 4-Hydroxy-2-oxoglutarate | cytosol | 2.6.1.23 | OBV_RS16235 and OBV_RS20860 and OBV_RS11900 and OBV_RS15420 and OBV_RS20525 and OBV_RS11245 and OBV_RS12240 and OBV_RS04355 and OBV_RS17725 and OBV_RS00640 and OBV_RS01745 and OBV_RS13020 and OBV_RS13370 | -
gamma-glutamyltranspeptidase family protein | L-Glutamate + H+ + L-3-Cyanoalanine → H2O + CO2 + gamma-Glutamyl-3-aminopropiononitrile | cytosol | 2.3.2.2 | OBV_RS20005 | -
methionyl aminopeptidase | H2O + ala-L-Thr-L ⇌ L-Alanine + L-Threonine | cytosol | - | (OBV_RS14080 and OBV_RS04510) or OBV_RS00620 or OBV_RS11875 | -
aminopeptidase | H2O + Ala-Gln ⇌ L-Alanine + L-Glutamine | cytosol | 3.4.13.18 | (OBV_RS14080 and OBV_RS04510) or OBV_RS00620 or OBV_RS11875 | -
aminopeptidase | H2O + ala-L-asp-L ⇌ L-Alanine + L-Aspartate | cytosol | 3.4.13.18 | (OBV_RS14080 and OBV_RS04510) or OBV_RS00620 or OBV_RS11875 | -
aminopeptidase | H2O + Ala-His ⇌ L-Alanine + L-Histidine | cytosol | 3.4.13.18 | (OBV_RS14080 and OBV_RS04510) or OBV_RS00620 or OBV_RS11875 | -
methionyl aminopeptidase | H2O + H+ + met-L-ala-L ⇌ L-Alanine + L-Methionine | cytosol | - | (OBV_RS14080 and OBV_RS04510) or OBV_RS00620 or OBV_RS11875 | -
aminopeptidase | H2O + Gly-Met ⇌ Glycine + L-Methionine | cytosol | 3.4.13.18 | (OBV_RS14080 and OBV_RS04510) or OBV_RS00620 or OBV_RS11875 | -
Gly-Leu aminopeptidase | H2O + Gly-Leu ⇌ Glycine + L-Leucine | cytosol | 3.4.11.2 | (OBV_RS14080 and OBV_RS04510) or OBV_RS00620 or OBV_RS11875 | -
methionyl aminopeptidase | H2O + gly-asn-L ⇌ Glycine + L-Asparagine | cytosol | - | (OBV_RS14080 and OBV_RS04510) or OBV_RS00620 or OBV_RS11875 | -
isopentadecanoyl-lipoteichoic acid synthesis (n=24), linked, glucose substituted | 24 UDP-glucose + Isopentadecanoyllipoteichoic acid (n=24), linked, unsubstituted ⇌ 24 UDP + Isopentadecanoyllipoteichoic acid (n=24), linked, glucose substituted | cytosol | 2.4.1.52 | OBV_RS12370 | -
4-methyl-pentanoyl-ACP:malonyl-[acyl-carrier-protein] C-acyltransferase (decarboxylating) | Malonyl-acyl-carrierprotein- + 4-methyl-pentanoyl-ACP → CO2 + ACP + 6-methyl-3-oxo-heptanoyl-ACP | cytosol | 2.3.1.0 | OBV_RS17195 and OBV_RS17175 | -
6-methyl-3-oxo-heptanoyl-ACP:NADP+ oxidoreductase | NADPH + H+ + 6-methyl-3-oxo-heptanoyl-ACP ⇌ NADP + 6-methyl-3-hydroxy-heptanoyl-ACP | cytosol | 1.1.1.0 | OBV_RS17180 and OBV_RS18695 and OBV_RS08420 and OBV_RS17510 and OBV_RS02115 and OBV_RS03805 and OBV_RS15875 and OBV_RS02135 | -
NAD kinase (dTTP) | NAD + TTP ⇌ NADP + H+ + dTDP | cytosol | 2.7.1.23 | OBV_RS10925 | -
palmitoyl-lipoteichoic acid synthesis (n=24), linked, N-acetylglucosamine substituted | 24 UDP-N-acetylglucosamine + Palmitoyllipoteichoic acid (n=24), linked, unsubstituted ⇌ 24 UDP + Palmitoyllipoteichoic acid (n=24), linked, N-acetyl-D-glucosamine | cytosol | 2.7.8.- | OBV_RS10360 | -
methionyl aminopeptidase | H2O + gly-pro-L → Glycine + L-Proline | cytosol | - | (OBV_RS14080 and OBV_RS04510) or OBV_RS00620 or OBV_RS11875 | -
(S)-2-methylbutanoyl-CoA:oxygen 2,3-oxidoreductase | O2 + 2 2-Methylbutyryl-CoA ⇌ 2 H2O + 2 Tiglyl-CoA | cytosol | 1.3.99.2 | OBV_RS01690 and OBV_RS18730 and OBV_RS07490 and OBV_RS13350 and OBV_RS15365 | -
6-methyl-heptanoyl-ACP:malonyl-[acyl-carrier-protein] C-acyltransferase (decarboxylating) | Malonyl-acyl-carrierprotein- + 6-methyl-heptanoyl-ACP → CO2 + ACP + 8-methyl-3-oxo-nonanoyl-ACP | cytosol | 2.3.1.0 | OBV_RS17195 and OBV_RS17175 | -
8-methyl-3-oxo-nonanoyl-ACP:NADP+ oxidoreductase | NADPH + H+ + 8-methyl-3-oxo-nonanoyl-ACP ⇌ NADP + 8-methyl-3-hydroxy-nonanoyl-ACP | cytosol | 1.1.1.0 | OBV_RS17180 and OBV_RS18695 and OBV_RS08420 and OBV_RS17510 and OBV_RS02115 and OBV_RS03805 and OBV_RS15875 and OBV_RS02135 | -
pyruvate ferredoxin oxidoreductase | CO2 + Acetyl-CoA + H+ + Reducedferredoxin ⇌ CoA + Pyruvate + Oxidizedferredoxin | cytosol | 1.2.7.1 | (OBV_RS02165 and OBV_RS06175) or (OBV_RS06190 and OBV_RS02180) or (OBV_RS02175 and OBV_RS06185) or (OBV_RS02170 and OBV_RS06180) or (OBV_RS00470 and OBV_RS16250 and OBV_RS13365 and OBV_RS20930 and OBV_RS01675) | -
anteisopentadecanoyl-lipoteichoic acid synthesis (n=24), linked, N-acetylglucosamine substituted | 24 UDP-N-acetylglucosamine + Anteisopentadecanoyllipoteichoic acid (n=24), linked, unsubstituted ⇌ 24 UDP + Anteisopentadecanoyllipoteichoic acid (n=24), linked, N-acetyl-D-glucosamine | cytosol | 2.7.8.- | OBV_RS10360 | -
NCAIR synthetase and NCAIR mutase | ATP + H2CO3 + AIR → ADP + Phosphate + H+ + 5'-Phosphoribosyl-4-carboxy-5-aminoimidazole | cytosol | - | OBV_RS02935 | -
Acetyl-CoA:carbon-dioxide ligase (ADP-forming) | Acetyl-CoA + Carboxybiotin-carboxyl-carrier protein → Malonyl-CoA + Holo-[carboxylase] | cytosol | 6.4.1.2 | OBV_RS17205 and OBV_RS04955 and OBV_RS17200 | -
guanylate kinase (GMP:dATP) | H+ + dATP + GMP ⇌ GDP + dADP | cytosol | - | OBV_RS10775 | -
RNA transcription | → RNA transcription | cytosol | - | OBV_RS13015 and OBV_RS08210 and OBV_RS13710 and OBV_RS08235 and OBV_RS13715 and OBV_RS04540 and OBV_RS18570 and OBV_RS11915 and OBV_RS08440 and OBV_RS01375 and OBV_RS21440 | -
aminopeptidase | H2O + Ala-Leu → L-Alanine + L-Leucine | cytosol | 3.4.13.18 | (OBV_RS14080 and OBV_RS04510) or OBV_RS00620 or OBV_RS11875 | -
myristoyl-lipoteichoic acid synthesis (n=24), linked, glucose substituted | 24 UDP-glucose + Myristoyllipoteichoic acid (n=24), linked, unsubstituted ⇌ 24 UDP + Myristoyllipoteichoic acid (n=24), linked, glucose substituted | cytosol | 2.4.1.52 | OBV_RS12370 | -
Protein biosynthesis | → Protein biosynthesis | cytosol | - | OBV_RS13055 and OBV_RS04440 and OBV_RS04450 and OBV_RS13030 and OBV_RS04405 and OBV_RS05155 and OBV_RS10365 and OBV_RS07170 and OBV_RS07465 and OBV_RS21445 and OBV_RS04455 and OBV_RS04495 and OBV_RS05855 and OBV_RS11300 and OBV_RS04400 and OBV_RS13025 and OBV_RS04395 and OBV_RS08855 and OBV_RS03885 and OBV_RS04415 and OBV_RS21215 and OBV_RS12510 and OBV_RS12995 and OBV_RS18400 and OBV_RS21385 and OBV_RS10370 and OBV_RS08785 and OBV_RS09735 and OBV_RS04475 and OBV_RS11850 and OBV_RS04435 and OBV_RS04420 and OBV_RS04460 and OBV_RS09595 and OBV_RS04425 and OBV_RS04535 and OBV_RS10755 and OBV_RS16115 and OBV_RS02405 and OBV_RS07225 and OBV_RS05165 and OBV_RS04465 and OBV_RS13755 and OBV_RS02865 and OBV_RS04410 and OBV_RS04545 and OBV_RS21395 and OBV_RS04525 and OBV_RS16995 and OBV_RS04480 and OBV_RS03525 and OBV_RS21360 and OBV_RS03520 and OBV_RS00080 and OBV_RS04470 and OBV_RS10300 and OBV_RS21185 and OBV_RS16120 and OBV_RS04485 and OBV_RS12260 and OBV_RS04490 and OBV_RS13035 and OBV_RS00060 and OBV_RS04445 and OBV_RS17005 and OBV_RS04530 and OBV_RS07470 and OBV_RS08780 and OBV_RS05845 | -
12-methyl-tridecanoyl-ACP:malonyl-[acyl-carrier-protein] C-acyltransferase (decarboxylating) | Malonyl-acyl-carrierprotein- + 12-methyl-tridecanoyl-ACP → CO2 + ACP + 14-methyl-3-oxo-pentadecanoyl-ACP | cytosol | 2.3.1.0 | OBV_RS17195 and OBV_RS17175 | -
14-methyl-3-oxo-pentadecanoyl-ACP:NADP+ oxidoreductase | NADPH + H+ + 14-methyl-3-oxo-pentadecanoyl-ACP ⇌ NADP + 14-methyl-3-hydroxy-pentadecanoyl-ACP | cytosol | 1.1.1.0 | OBV_RS17180 and OBV_RS18695 and OBV_RS02135 and OBV_RS08420 and OBV_RS02115 and OBV_RS03805 and OBV_RS15875 and OBV_RS17510 | -
anteisopentadecanoyl-lipoteichoic acid synthesis (n=24), linked, glucose substituted | 24 UDP-glucose + Anteisopentadecanoyllipoteichoic acid (n=24), linked, unsubstituted ⇌ 24 UDP + Anteisopentadecanoyllipoteichoic acid (n=24), linked, glucose substituted | cytosol | 2.4.1.52 | OBV_RS12370 | -
ATP:D-fructose 6-phosphotransferase | ATP + D-Fructose ⇌ ADP + H+ + D-fructose-6-phosphate | cytosol | 2.7.1.1, 2.7.1.4 | OBV_RS13530 and OBV_RS12445 | -
D-mannose-6-phosphate aldose-ketose-isomerase | D-mannose-6-phosphate ⇌ D-fructose-6-phosphate | cytosol | 5.3.1.8 | OBV_RS03195 | -
D-glucose-6-phosphate aldose-ketose-isomerase | D-glucose-6-phosphate ⇌ D-fructose-6-phosphate | cytosol | 5.3.1.9 | OBV_RS01280 | -
3-Oxooctodecanoyl-ACP:malonyl-[acyl-carrier-protein] C-acyltransferase (decarboxylating) | hexadecanoyl-acp + Malonyl-acyl-carrierprotein- → CO2 + ACP + 3-Oxooctodecanoyl-ACP | cytosol | 2.3.1.0 | OBV_RS17195 and OBV_RS17175 | -
3-Hydroxyoctodecanoyl-ACP:NADP+ oxidoreductase | NADPH + H+ + 3-Oxooctodecanoyl-ACP ⇌ NADP + 3-Hydroxyoctodecanoyl-ACP | cytosol | 1.1.1.0 | OBV_RS17180 and OBV_RS18695 and OBV_RS08420 and OBV_RS17510 and OBV_RS02115 and OBV_RS03805 and OBV_RS15875 and OBV_RS02135 | -
isopentadecanoyl-lipoteichoic acid synthesis (n=24), linked, N-acetylglucosamine substituted | 24 UDP-N-acetylglucosamine + Isopentadecanoyllipoteichoic acid (n=24), linked, unsubstituted ⇌ 24 UDP + Isopentadecanoyllipoteichoic acid (n=24), linked, N-acetyl-D-glucosamine | cytosol | 2.7.8.- | OBV_RS10360 | -
rxn04132 | H2O + 5-Hydroxyisourate → CO2 + H+ + (R)-Allantoin | cytosol | - | - | -
isotetradecanoyl-lipoteichoic acid synthesis (n=24), linked, glucose substituted | 24 UDP-glucose + Isotetradecanoyllipoteichoic acid (n=24), linked, unsubstituted ⇌ 24 UDP + Isotetradecanoyllipoteichoic acid (n=24), linked, glucose substituted | cytosol | 2.4.1.52 | OBV_RS12370 | -
glycerol-3-phosphate: acyl-coa acyltransferase (16:0) | H+ + Glycerol-3-phosphate + Palmitoyl-CoA → CoA + 1-hexadecanoyl-sn-glycerol 3-phosphate | cytosol | 2.3.1.15 | OBV_RS09605 and OBV_RS11925 | -
palmitoyl-1-acylglycerol-3-phosphate O-acyltransferase | Palmitoyl-CoA + 1-hexadecanoyl-sn-glycerol 3-phosphate → CoA + 1,2-dihexadecanoyl-sn-glycerol 3-phosphate | cytosol | 2.3.1.51 | OBV_RS10855 | -
isohexadecanoyl-lipoteichoic acid synthesis (n=24), linked, glucose substituted | 24 UDP-glucose + Isohexadecanoyllipoteichoic acid (n=24), linked, unsubstituted ⇌ 24 UDP + Isohexadecanoyllipoteichoic acid (n=24), linked, glucose substituted | cytosol | 2.4.1.52 | OBV_RS12370 | -
Dihydrolipoamide:NAD+ oxidoreductase | NAD + Dihydrolipoamide ⇌ NADH + H+ + Lipoamide | cytosol | 1.8.1.4 | (OBV_RS17885 and OBV_RS09485) or OBV_RS12490 or OBV_RS09900 | -
isohexadecanoyl-lipoteichoic acid synthesis (n=24), linked, N-acetylglucosamine substituted | 24 UDP-N-acetylglucosamine + Isohexadecanoyllipoteichoic acid (n=24), linked, unsubstituted ⇌ 24 UDP + Isohexadecanoyllipoteichoic acid (n=24), linked, N-acetyl-D-glucosamine | cytosol | 2.7.8.- | OBV_RS10360 | -
1,4-alpha-glucan-branching enzyme | Phosphate + Glycogen ⇌ Glucose-1-phosphate + glycogen(n-1) | cytosol | - | OBV_RS16570 | -
rxn04133 | H2O + 5-Hydroxyisourate → CO2 + H+ + Allantoin | cytosol | - | - | -
Acetamide amidohydrolase | H2O + Acetamide → NH3 + Acetate | cytosol | 3.5.1.4 | OBV_RS17545 | -
8-methyl-nonanoyl-ACP:malonyl-[acyl-carrier-protein] C-acyltransferase (decarboxylating) | Malonyl-acyl-carrierprotein- + 8-methyl-nonanoyl-ACP → CO2 + ACP + 10-methyl-3-oxo-undecanoyl-ACP | cytosol | 2.3.1.0 | OBV_RS17195 and OBV_RS17175 | -
10-methyl-3-oxo-undecanoyl-ACP:NADP+ oxidoreductase | NADPH + H+ + 10-methyl-3-oxo-undecanoyl-ACP ⇌ NADP + 10-methyl-3-hydroxy-undecanoyl-ACP | cytosol | 1.1.1.0 | OBV_RS17180 and OBV_RS18695 and OBV_RS17510 and OBV_RS08420 and OBV_RS02115 and OBV_RS03805 and OBV_RS15875 and OBV_RS02135 | -
myristoyl-lipoteichoic acid synthesis (n=24), linked, N-acetylglucosamine substituted | 24 UDP-N-acetylglucosamine + Myristoyllipoteichoic acid (n=24), linked, unsubstituted ⇌ 24 UDP + Myristoyllipoteichoic acid (n=24), linked, N-acetyl-D-glucosamine | cytosol | 2.7.8.- | OBV_RS10360 | -
2-Methylpropanoyl-CoA:oxygen 2,3-oxidoreductase | O2 + 2 Isobutyryl-CoA → 2 H2O + 2 Methacrylyl-CoA | cytosol | 1.3.99.2 | OBV_RS01690 and OBV_RS18730 and OBV_RS07490 and OBV_RS13350 and OBV_RS15365 | -
isotetradecanoyl-lipoteichoic acid synthesis (n=24), linked, N-acetylglucosamine substituted | 24 UDP-N-acetylglucosamine + Isotetradecanoyllipoteichoic acid (n=24), linked, unsubstituted ⇌ 24 UDP + Isotetradecanoyllipoteichoic acid (n=24), linked, N-acetyl-D-glucosamine | cytosol | 2.7.8.- | OBV_RS10360 | -
10-methyl-undecanoyl-ACP:malonyl-[acyl-carrier-protein] C-acyltransferase (decarboxylating) | Malonyl-acyl-carrierprotein- + 10-methyl-undecanoyl-ACP → CO2 + ACP + 12-methyl-3-oxo-tridecanoyl-ACP | cytosol | 2.3.1.0 | OBV_RS17195 and OBV_RS17175 | -
12-methyl-3-oxo-tridecanoyl-ACP:NADP+ oxidoreductase | NADPH + H+ + 12-methyl-3-oxo-tridecanoyl-ACP ⇌ NADP + 12-methyl-3-hydroxy-tridecanoyl-ACP | cytosol | 1.1.1.0 | OBV_RS17180 and OBV_RS18695 and OBV_RS17510 and OBV_RS08420 and OBV_RS02115 and OBV_RS03805 and OBV_RS15875 and OBV_RS02135 | -
rxn12008 | Isopentenyldiphosphate + all-trans-Heptaprenyl diphosphate → PPi + H+ + Farnesylfarnesylgeraniol | cytosol | 2.5.1.- | - | -
CDP-glycerol:poly(glycerophosphate) glycerophosphotransferase | 45 CDPglycerol + N-Acetyl-beta-D-mannosaminyl-1,4-N-acetyl-D- glucosaminyldiphosphoundecaprenol → 45 CMP + 45 H+ + Prenol-45n teichoic acid | cytosol | 2.7.8.12 | - | -
Poly(glycerol-phosphate) alpha-glucosyltransferase | 45 UDP-glucose + Prenol-45n teichoic acid ⇌ 45 UDP + Prenol-45n teichoic acid-glucose substituted | cytosol | 2.4.1.52 | OBV_RS12370 | -
D-alanine-poly(phosphoribitol) ligase | 45 ATP + 45 D-Alanine + Prenol-45n teichoic acid → 45 PPi + 45 AMP + 90 H+ + Prenol-45n teichoic acid-alanine substituted | cytosol | 6.1.1.13 | - | -
S-Adenosyl-L-methionine hydrolase | H+ + 5-Methylthioadenosine + L-Homoserine → H2O + S-Adenosyl-L-methionine | cytosol | 3.3.1.2 | - | -
Ethanolamine:oxygen oxidoreductase (deaminating) | NH3 + H2O2 + Glycolaldehyde → H2O + O2 + Aminoethanol | cytosol | 1.4.3.8 | - | -
TECA4S | H2O + 30 UDP-glucose + 30 UDP-N-acetyl-D-galactosamine → 30 UDP + 30 H+ + 30 UMP + tcam | cytosol | - | - | -
2-octaprenylphenol hydroxylase | O2 + 2 2-Octaprenylphenol → 2 2-Octaprenyl-6-hydroxyphenol | cytosol | - | - | -
stearoyl-UDP-glucosyltransferase (monoglucosyl) | UDP-glucose + 1,2-Diacyl-sn-glycerol dioctadecanoyl → UDP + Monoglucosyl-1,2 distearoylglycerol | cytosol | - | - | -
stearoyl-UDP-glucosyltransferase (diglucosyl) | UDP-glucose + Monoglucosyl-1,2 distearoylglycerol → UDP + Diglucosyl-1,2 distearoylglycerol | cytosol | - | - | -
stearoyl-lipoteichoic acid synthesis (n=24), linked, unsubstituted | 24 CDPglycerol + Diglucosyl-1,2 distearoylglycerol → 24 CMP + 24 H+ + Stearoyllipoteichoic acid (n=24), linked, unsubstituted | cytosol | 2.7.8.12 | - | -
stearoyl-lipoteichoic acid synthesis (n=24), linked, N-acetylglucosamine substituted | 24 UDP-N-acetylglucosamine + Stearoyllipoteichoic acid (n=24), linked, unsubstituted ⇌ 24 UDP + Stearoyllipoteichoic acid (n=24), linked, N-acetyl-D-glucosamine | cytosol | 2.7.8.- | OBV_RS10360 | -
stearoyl-lipoteichoic acid synthesis (n=24), linked, glucose substituted | 24 UDP-glucose + Stearoyllipoteichoic acid (n=24), linked, unsubstituted ⇌ 24 UDP + Stearoyllipoteichoic acid (n=24), linked, glucose substituted | cytosol | 2.4.1.52 | OBV_RS12370 | -
stearoyl-lipoteichoic acid synthesis (n=24), unlinked, D-alanine substituted | 24 ATP + 24 D-Alanine + Stearoyllipoteichoic acid (n=24), linked, unsubstituted → 24 PPi + 24 AMP + 48 H+ + Stearoyllipoteichoic acid (n=24), linked, D-alanine substituted | cytosol | - | - | -
2-octaprenyl-6-methoxyphenol hydroxylase | O2 + 2-Octaprenyl-6-methoxyphenol → H2O + 2-Octaprenyl-6-methoxy-1,4-benzoquinone | cytosol | - | - | -
menaquinone biosynthesis protein-related | 2-Oxoglutarate + H+ + Isochorismate → CO2 + Pyruvate + SHCHC | cytosol | 2.5.1.64, 4.1.1.71, 4.1.3.- | - | -
peptide-methionine:thioredoxin-disulfide S-oxidoreductase | H2O + trdox + Peptide-L-methionine ⇌ trdrd + Peptide-L-methionine (R)-S-oxide | cytosol | 1.8.4.12 | OBV_RS13140 | -
hydrogen peroxide reductase (thioredoxin) | H2O2 + trdrd → 2 H2O + trdox | cytosol | 1.11.1.- | OBV_RS02890 and OBV_RS00510 | -